Pathway: ABC transporters - Mycobacterium tuberculosis KZN 4207
KEGG pathway mtk02010
Organism: Mycobacterium tuberculosis KZN 4207 (Prokaryotes > Bacteria > Actinomycetota > Mycobacterium)
The steps and any description are KEGG's general ones. This genome's genes are matched to them by orthology.
Class: Environmental Information Processing > Membrane transport

Interactions and regulation (reference wiring, genes placed by orthology)
Sulfate/Thiosulfate is linked to the complex of TBSG_01588 [cysA] + TBSG_01587 [cysW] + TBSG_01586 [cysU] (relation type not given).
Orthophosphate is linked to the complex of TBSG_00840 [pstB]/TBSG_03076 [pstB] + TBSG_03073 [pstA]/TBSG_03079 [pstA] + TBSG_03074 [pstC]/TBSG_03080 [pstC] + TBSG_03075 [pstS]/TBSG_03077 [pstS]/TBSG_03081 [pstS] (relation type not given).
Lipopolysaccharide is linked to the complex of TBSG_03851 [wzt] + TBSG_03853 [wzm] (relation type not given).
Molybdate is linked to the complex of TBSG_02146 [modC] + TBSG_02147 [modB] + TBSG_02148 [modA] (relation type not given).
Ciprofloxacin/Norfloxacin/Moxifloxacin is linked to the complex of TBSG_01296 [fluoroquinolone transport system ATP-binding protein] + TBSG_01297 [fluoroquinolone transport system permease protein] + TBSG_01298 [fluoroquinolone transport system permease protein] (relation type not given).
Maltose/Maltodextrin is linked to TBSG_01956 [msmX]/TBSG_02757 [msmX] (relation type not given).
Betaine/Choline/L-Proline is linked to the complex of TBSG_03826 [opuA] + TBSG_03824 [opuBD]/TBSG_03825 [opuBD] + TBSG_03827 [opuC] (relation type not given).
Galactose oligosaccharide/Cyclomaltodextrin/Maltodextrin is linked to TBSG_01956 [msmX]/TBSG_02757 [msmX] (relation type not given).
Melibiose/Raffinose/Isomaltotriose is linked to TBSG_01956 [msmX]/TBSG_02757 [msmX] (relation type not given).
Mannitol/D-Sorbitol is linked to TBSG_01956 [msmX]/TBSG_02757 [msmX] (relation type not given).
Sucrose/Maltose/alpha,alpha-Trehalose is linked to TBSG_01956 [msmX]/TBSG_02757 [msmX] (relation type not given).
Oligopeptide is linked to the complex of TBSG_03727 [oppF] + TBSG_03728 [oppC] + TBSG_03729 [oppB] + TBSG_03730 [oppA] (relation type not given).
alpha,alpha-Trehalose/Maltose is linked to the complex of TBSG_02758 [thuG] + TBSG_02759 [thuF] + TBSG_02760 [thuE] (relation type not given).
Glutathione is linked to the complex of TBSG_02714 [gsiA] + TBSG_02713 [gsiD] + TBSG_02712 [gsiC] + TBSG_02715 [gsiB] (relation type not given).
Cellobiose is linked to TBSG_01956 [msmX]/TBSG_02757 [msmX] (relation type not given).
alpha-1,5-L-Arabinobiose/alpha-1,5-L-Arabinotriose/alpha-1,5-L-Arabinotetraose is linked to TBSG_01956 [msmX]/TBSG_02757 [msmX] (relation type not given).
Chitobiose is linked to TBSG_01956 [msmX]/TBSG_02757 [msmX] (relation type not given).
Phospholipid is linked to the complex of TBSG_00670 [mlaF] + TBSG_00170 [mlaE] group (TBSG_00170 [mlaE], TBSG_00171 [mlaE], TBSG_00598 [mlaE], TBSG_00599 [mlaE], TBSG_02036 [mlaE], TBSG_02037 [mlaE], TBSG_03567 [mlaE], TBSG_03568 [mlaE]) + TBSG_00172 [mlaD] group (TBSG_00172 [mlaD], TBSG_00173 [mlaD], TBSG_00174 [mlaD], TBSG_00175 [mlaD], TBSG_00176 [mlaD], TBSG_00177 [mlaD], TBSG_00600 [mlaD], TBSG_00601 [mlaD], TBSG_00603 [mlaD], TBSG_00604 [mlaD], TBSG_00605 [mlaD], TBSG_00606 [mlaD], TBSG_02030 [mlaD], TBSG_02031 [mlaD], TBSG_02032 [mlaD], TBSG_02033 [mlaD], TBSG_02034 [mlaD], TBSG_02035 [mlaD], TBSG_03561 [mlaD], TBSG_03562 [mlaD], TBSG_03563 [mlaD], TBSG_03564 [mlaD], TBSG_03565 [mlaD], TBSG_03566 [mlaD]) (relation type not given).
D-Glucose/D-Mannose is linked to TBSG_01956 [msmX]/TBSG_02757 [msmX] (relation type not given).
Biotin is linked to TBSG_01664 [ecfT] (relation type not given).
sn-Glycerol 3-phosphate is linked to the complex of TBSG_01149 [ugpC] + TBSG_01147 [ugpE] + TBSG_01146 [ugpA] + TBSG_01148 [ugpB] (relation type not given).

Genes
TBSG_01585: sulfate-binding lipoprotein subI [K23163]
TBSG_01586: sulfate-transport membrane protein ABC transporter cysT [K02046]
TBSG_01587: sulfate-transport membrane protein ABC transporter cysW [K02047]
TBSG_01588: sulfate-transport ATP-binding protein ABC transporter cysA1 [K02045; EC 7.3.2.3]
TBSG_02148: molybdate-binding lipoprotein modA [K02020]
TBSG_02147: molybdenum-transport membrane protein ABC transporter modB [K02018]
TBSG_02146: molybdenum-transport ATP-binding protein ABC transporter modC [K02017; EC 7.3.2.5]
TBSG_03827: osmoprotectant proX [K05845]
TBSG_03824: osmoprotectant proZ [K05846]
TBSG_03825: osmoprotectant proW [K05846]
TBSG_03826: osmoprotectant proV [K05847; EC 7.6.2.9]
TBSG_01956: sugar-transport ATP-binding protein ABC transporter [K10112; EC 7.5.2.-]
TBSG_02757: sugar-transport ATP-binding protein ABC transporter sugC [K10112; EC 7.5.2.-]
TBSG_02760: sugar-binding lipoprotein lpqY [K10236]
TBSG_02759: sugar-transport membrane protein ABC transporter sugA [K10237]
TBSG_02758: sugar-transport membrane protein ABC transporter sugB [K10238]
TBSG_00172: MCE-family protein mce1A [K02067]
TBSG_00173: MCE-family protein mce1B [K02067]
TBSG_00174: MCE-family protein mce1C [K02067]
TBSG_00175: MCE-family protein mce1D [K02067]
TBSG_00176: MCE-family lipoprotein mce1E [K02067]
TBSG_00177: MCE-family protein mce1F [K02067]
TBSG_00600: MCE-family protein mce2A [K02067]
TBSG_00601: MCE-family protein mce2B [K02067]
TBSG_00603: MCE-family protein mce2C [K02067]
TBSG_00604: MCE-family protein mce2D [K02067]
TBSG_00605: MCE-family lipoprotein mce2E [K02067]
TBSG_00606: MCE-family protein mce2F [K02067]
TBSG_02030: MCE-family protein mce3F [K02067]
TBSG_02031: MCE-family lipoprotein mce3E [K02067]
TBSG_02032: MCE-family protein mce3D [K02067]
TBSG_02033: MCE-family protein mce3C [K02067]
TBSG_02034: MCE-family protein mce3B [K02067]
TBSG_02035: MCE-family protein mce3A [K02067]
TBSG_03561: MCE-family protein mce4F [K02067]
TBSG_03562: MCE-family lipoprotein mce4E [K02067]
TBSG_03563: MCE-family protein mce4D [K02067]
TBSG_03564: MCE-family protein mce4C [K02067]
TBSG_03565: MCE-family protein mce4B [K02067]
TBSG_03566: MCE-family protein mce4A [K02067]
TBSG_00170: hypothetical membrane protein yrbE1A [K02066]
TBSG_00171: hypothetical membrane protein yrbE1B [K02066]
TBSG_00598: integral membrane protein YrbE2a [K02066]
TBSG_00599: hypothetical membrane protein yrbE2B [K02066]
TBSG_02036: hypothetical membrane protein yrbE3B [K02066]
TBSG_02037: integral membrane protein YrbE3A [K02066]
TBSG_03567: hypothetical membrane protein yrbE4B [K02066]
TBSG_03568: integral membrane protein YrbE4a [K02066]
TBSG_00670: ribonucleotide-transport ATP-binding protein ABC transporter mkl [K02065]
TBSG_01148: sn-glycerol-3-phosphate-binding lipoprotein ugpB [K05813]
TBSG_01146: sn-glycerol-3-phosphate transport membrane protein ABC transporter ugpA [K05814]
TBSG_01147: sn-glycerol-3-phosphate transport membrane protein ABC transporter ugpE [K05815]
TBSG_01149: sn-glycerol-3-phosphate transport ATP-binding protein ABC transporter ugpC [K05816; EC 7.6.2.10]
TBSG_03075: periplasmic phosphate-binding lipoprotein pstS1 [K02040]
TBSG_03077: periplasmic phosphate-binding lipoprotein pstS2 [K02040]
TBSG_03081: periplasmic phosphate-binding lipoprotein pstS3 [K02040]
TBSG_03074: phosphate-transport membrane ABC transporter pstC1 [K02037]
TBSG_03080: phosphate-transport membrane ABC transporter pstC2 [K02037]
TBSG_03073: phosphate-transport membrane ABC transporter pstA2 [K02038]
TBSG_03079: phosphate-transport membrane ABC transporter pstA1 [K02038]
TBSG_00840: phosphate-transport ATP-binding protein ABC transporter phoT [K02036; EC 7.3.2.1]
TBSG_03076: phosphate-transport ATP-binding protein ABC transporter pstB [K02036; EC 7.3.2.1]
TBSG_03730: periplasmic dipeptide-binding lipoprotein dppA [K15580]
TBSG_03729: dipeptide-transport membrane protein ABC transporter dppB [K15581]
TBSG_03728: dipeptide-transport membrane protein ABC transporter dppC [K15582]
TBSG_03727: dipeptide-transport ATP-binding protein ABC transporter dppD [K10823]
TBSG_02715: periplasmic oligopeptide-binding lipoprotein oppA [K13889]
TBSG_02712: oligopeptide-transport membrane protein ABC transporter oppB [K13890]
TBSG_02713: oligopeptide-transport membrane protein ABC transporter oppC [K13891]
TBSG_02714: oligopeptide-transport ATP-binding protein ABC transporter oppD [K13892]
TBSG_01664: conserved hypothetical protein [K16785]
TBSG_03853: O-antigen/lipopolysaccharide transport membrane protein ABC transporter rfbD [K09690]
TBSG_03851: O-antigen/lipopolysaccharide transport ATP-binding protein ABC transporter rfbE [K09691; EC 7.5.2.14]
TBSG_01298: antibiotic-transport membrane leucine and alanine and valine rich protein ABC transporter [K16905]
TBSG_01297: antibiotic-transport membrane leucine and valine rich protein ABC transporter [K16906]
TBSG_01296: antibiotic-transport ATP-binding protein ABC transporter [K16907; EC 7.6.2.-]
TBSG_00871: cell division protein ftsX [K09811]
TBSG_00870: cell division ATP-binding protein ftsE [K09812]
TBSG_02644: drugs-transport transmembrane ATP-binding protein ABC transporter [K14698; EC 7.-.-.-]
TBSG_02643: drugs-transport transmembrane ATP-binding protein ABC transporter [K14699; EC 7.-.-.-]
TBSG_00197: drugs-transport transmembrane ATP-binding protein ABC transporter [K18894]
TBSG_02722: drugs-transport transmembrane ATP-binding protein ABC transporter [K18887]
TBSG_02386: transmembrane ATP-binding protein ABC transporter cydC [K16012]
TBSG_02385: transmembrane ATP-binding protein ABC transporter cydD [K16013]
TBSG_02186: drugs-transport transmembrane ATP-binding protein ABC transporter [K02471]
